EMBL GEMs Rhizobium leguminosarum OV483: Transport, Outer Membrane
Organism: Rhizobium leguminosarum OV483
32 reactions and 6 genes.
The model file names no subsystems; reactions are grouped by the subsystem or pathway that their identifiers have in BiGG, VMH, KEGG or MetaCyc, so a group may be only a fragment of its pathway.

- 2-Dehydro-D-gluconate [extracellular space] <=> 2-Dehydro-D-gluconate [periplasm]. Ketogluconate transport via diffusion  extracellular to periplasm, no gene assigned.
- 3-Methylbutanoic acid [extracellular space] <=> 3-Methylbutanoic acid [periplasm]. 3-methylbutanoic acid transport via diffusion (extracellular to periplasm), encoded by WP_037064227.1.
- 3-Oxoadipate [extracellular space] <=> 3-Oxoadipate [periplasm]. 3OXOADPt LPAREN ex RPAREN, no gene assigned.
- 4-Hydroxybenzaldehyde [extracellular space] <=> 4-Hydroxybenzaldehyde [periplasm]. 4-hydroxybenzaldehyde transport via diffusion (extracellular to periplasm), encoded by WP_037064227.1.
- 4-Hydroxybenzoate [extracellular space] <=> 4-Hydroxybenzoate [periplasm]. 4-Hydroxybenzoate transport (extracellular), encoded by WP_037064227.1.
- Adenosine [extracellular space] <=> Adenosine [periplasm]. Adenosine transport via diffusion (extracellular to periplasm), no gene assigned.
- Arsenate [extracellular space] <=> Arsenate [periplasm]. Arsenate transporter (extracellular to periplasm), encoded by WP_037064227.1.
- Butanol [extracellular space] <=> Butanol [periplasm]. Butanol transport via diffusion (extracellular to periplasm), encoded by WP_037064227.1.
- Benzyl alcohol [periplasm] <=> Benzyl alcohol [extracellular space]. Benzyl alcohol transport via diffusion (extraorganism to periplasm), encoded by WP_037064227.1.
- Benzoate [extracellular space] <=> Benzoate [periplasm]. Benzoate transport via diffusion (extracellular to periplasm), encoded by WP_037064227.1.
- Catechol [extracellular space] <=> Catechol [periplasm]. Catechol transport via diffusion  extracellular to periplasm, no gene assigned.
- Dodecanoate (n-C12:0) [extracellular space] => Dodecanoate (n-C12:0) [periplasm]. Fatty acid (dodecanoate) transport via facilitated irreversible diffusion (extracellular to periplasm), encoded by WP_037065751.1.
- Fe(III)dicitrate [extracellular space] + H+ [periplasm] => H+ [cytosol] + Fe(III)dicitrate [periplasm]. Ferric-dicitrate transport via ton system (extracellular), no gene assigned.
- Fe-enterobactin [extracellular space] + H+ [periplasm] => H+ [cytosol] + Fe-enterobactin [periplasm]. Fe-enterobactin transport via ton system (extracellular), no gene assigned.
- Guanine [extracellular space] <=> Guanine [periplasm]. Guanine transport via diffusion (extracellular to periplasm), encoded by WP_037064227.1.
- Hexadecanoate (n-C16:0) [extracellular space] => Hexadecanoate (n-C16:0) [periplasm]. Hexadecanoate transport via facilitated irreversible diffusion (extracellular to periplasm), encoded by WP_037065751.1.
- Hexadecenoate (n-C16:1) [extracellular space] => Hexadecenoate (n-C16:1) [periplasm]. Hexadecenoate transport via facilitated irreversible diffusion (extracellular to periplasm), encoded by WP_037065751.1.
- 4-Hydroxyphenylacetate [extracellular space] <=> 4-Hydroxyphenylacetate [periplasm]. 4-hydroxyphenylacetate transport via diffusion (extracellular to periplasm), encoded by WP_037064102.1.
- Isobutyrate [extracellular space] <=> Isobutyrate [periplasm]. Isobutyrate transport via diffusion (extracellular to periplasm), encoded by WP_037064227.1.
- KDO(2)-lipid IV(A) [periplasm] => KDO(2)-lipid IV(A) [extracellular space]. KDO(2)-lipid IV A transport via vector (periplasm to extracellular), no gene assigned.
- Octadecanoate (n-C18:0) [extracellular space] => Octadecanoate (n-C18:0) [periplasm]. Octadecanoate transport via facilitated irreversible diffusion (extracellular to periplasm), encoded by WP_037065751.1.
- Octadecenoate (n-C18:1) [extracellular space] => Octadecenoate (n-C18:1) [periplasm]. Octadecenoate (n-C18:1) transport via facilitated irreversible diffusion (extracellular to periplasm), encoded by WP_037065751.1.
- Oxalate [extracellular space] <=> Oxalate [periplasm]. Oxalate:Formate antiporter (extracellular to periplasm), encoded by WP_037064227.1.
- Toluene [extracellular space] <=> Toluene [periplasm]. Toluene  outer membrane porin transport, encoded by WP_037064227.1.
- Tetradecanoate (n-C14:0) [extracellular space] => Tetradecanoate (n-C14:0) [periplasm]. Tetradecanoate transport via facilitated irreversible diffusion (extracellular to periplasm), encoded by WP_037065751.1.
- Tetradecenoate (n-C14:1) [extracellular space] => Tetradecenoate (n-C14:1) [periplasm]. Tetradecenoate transport via facilitated irreversible diffusion (extracellular to periplasm), encoded by WP_037065751.1.
- Uridine [extracellular space] <=> Uridine [periplasm]. Uridine transport via diffusion (extracellular to periplasm), no gene assigned.
- Vanillin [extracellular space] <=> Vanillin [periplasm]. Vanillin transport via diffusion  extracellular to periplasm, no gene assigned.
- Novobiocin [extracellular space] <=> Novobiocin [periplasm]. Novobiocin transport via diffusion (extracellular to periplasm), spontaneous (no gene).
- H+ [periplasm] + Novobiocin [periplasm] => H+ [cytosol] + Novobiocin [extracellular space]. Novobiocin transport via TolC system, encoded by WP_037062287.1 and WP_037068950.1 and WP_037068952.1.
- Rifampin [extracellular space] <=> Rifampin [periplasm]. Rifampin transport via diffusion (extracellular to periplasm), spontaneous (no gene).
- H+ [periplasm] + Rifampin [periplasm] => H+ [cytosol] + Rifampin [extracellular space]. Rifampin transport via TolC system, encoded by WP_037062287.1 and WP_037068950.1 and WP_037068952.1.

Genes: WP_037064227.1, WP_037065751.1, WP_037064102.1, WP_037062287.1, WP_037068950.1, WP_037068952.1